Glycolysis/Gluconeogenesis in Homo sapiens
Subsystem of Shen2019 (dwgoblue/SCOOTI), a genome-scale metabolic model of Homo sapiens. It holds 31 reactions and 80 genes.

- Ethanol + Nicotinamide adenine dinucleotide → Acetaldehyde + H+ + Nicotinamide adenine dinucleotide - reduced in the cytosol. alcohol dehydrogenase, forward rxn (ethanol -> acetaldehyde), encoded by (ADH1B and ADH1C) or ADHFE1 or (ADH1B and ADH1A) or ADH4 or ADH6 or PTGR3 or ADH1C or ADH1A or ADH5 or ADH1B or ADH1C or PTGR3 or ADH7 or (ADH1C and ADH1A).
- Acetaldehyde + H2O + Nicotinamide adenine dinucleotide → Acetate + 2 H+ + Nicotinamide adenine dinucleotide - reduced in the cytosol. aldehyde dehydrogenase (acetaldehyde, NAD) (EC 1.2.1.3, 1.2.1.5), encoded by ALDH3A1 or ALDH7A1 or ALDH1A2 or ALDH3A2 or ALDH3B2 or ALDH1A2 or ALDH3B1 or ALDH1A1 or ALDH1A2 or ALDH9A1 or ALDH1A3.
- Acetate + ATP + Coenzyme A → Acetyl-CoA + AMP + Diphosphate in the cytosol. acetyl-CoA synthetase (EC 6.2.1.1), encoded by AACS or ACSS2 or ACSS2.
- Acetaldehyde + H2O + Nicotinamide adenine dinucleotide phosphate → Acetate + 2 H+ + Nicotinamide adenine dinucleotide phosphate - reduced in the cytosol. aldehyde dehydrogenase (acetaldehyde, NADP) (EC 1.2.1.-, 1.2.1.4, 1.2.1.5), encoded by ALDH9A1 or ALDH3B1 or ALDH3A1 or ALDH1A2 or ALDH1A2 or ALDH3B2 or ALDH1A2 or ALDH3A2.
- Ethanol + Nicotinamide adenine dinucleotide phosphate → Acetaldehyde + H+ + Nicotinamide adenine dinucleotide phosphate - reduced in the cytosol. alcohol dehydrogenase (ethanol, NADP), forward reaction, encoded by AKR1A1 or AKR1A1.
- Acetaldehyde + H2O + Nicotinamide adenine dinucleotide → Acetate + 2 H+ + Nicotinamide adenine dinucleotide - reduced in the mitochondrion. aldehyde dehydrogenase (acetylaldehyde, NAD), mitochondrial (EC 1.2.1.3, 1.2.1.5), encoded by ALDH1B1 or ALDH2.
- Acetate + ATP + Coenzyme A → Acetyl-CoA + AMP + Diphosphate in the mitochondrion. acetyl-CoA synthetase (EC 6.2.1.1), encoded by ACSS1.
- Ethanol + Hydrogen peroxide → Acetaldehyde + 2 H2O in the peroxisome. catalase A, peroxisomal (ethanol) (EC 1.11.1.6), encoded by CAT.
- D-Glycerate 2-phosphate ⇌ H2O + Phosphoenolpyruvate in the cytosol. enolase (EC 4.2.1.11), encoded by ENO1 or ENO3 or 26237.1 or ENO3 or ENO2.
- ADP + H+ + Phosphoenolpyruvate → ATP + Pyruvate in the cytosol. pyruvate kinase (EC 2.7.1.40), encoded by TMEM54 or PKLR or PKM or PKLR or PKM or PKM.
- L-Lactate + Nicotinamide adenine dinucleotide ⇌ H+ + Nicotinamide adenine dinucleotide - reduced + Pyruvate in the cytosol. L-lactate dehydrogenase (EC 1.1.1.27), encoded by (LDHB and LDHA) or LDHAL6A or LDHC or LDHA or LDHC or UEVLD or LDHB or LDHAL6B.
- Ethanol + H+ + Nicotinamide adenine dinucleotide phosphate - reduced + O2 → Acetaldehyde + 2 H2O + Nicotinamide adenine dinucleotide phosphate in the cytosol. ethanol monooxygenase, encoded by CYP2E1.
- Flavin adenine dinucleotide oxidized [mitochondrion] + Glycerol 3-phosphate [cytosol] → Dihydroxyacetone phosphate [cytosol] + Flavin adenine dinucleotide reduced [mitochondrion]. glycerol-3-phosphate dehydrogenase (FAD), mitochondrial (EC 1.1.99.5), encoded by GPD2.
- D-Fructose 1,6-bisphosphate ⇌ Dihydroxyacetone phosphate + Glyceraldehyde 3-phosphate in the cytosol. fructose-bisphosphate aldolase (EC 4.1.2.13), encoded by ALDOA or ALDOA or ALDOA or ALDOC or ALDOB.
- Dihydroxyacetone phosphate ⇌ Glyceraldehyde 3-phosphate in the cytosol. triose-phosphate isomerase (EC 5.3.1.1), encoded by TPI1 or TPI1P2.
- Glyceraldehyde 3-phosphate + Nicotinamide adenine dinucleotide + Phosphate ⇌ 3-Phospho-D-glyceroyl phosphate + H+ + Nicotinamide adenine dinucleotide - reduced in the cytosol. glyceraldehyde-3-phosphate dehydrogenase (EC 1.2.1.12, 1.2.1.59), encoded by GAPDH or GAPDHS.
- 3-Phospho-D-glyceroyl phosphate + H2O → 3-Phospho-D-glycerate + H+ + Phosphate in the cytosol. acylphosphatase (EC 3.6.1.7), encoded by RWDD2A or ACYP2 or ACYP1 or ACYP1.
- 3-Phospho-D-glycerate + ATP ⇌ 3-Phospho-D-glyceroyl phosphate + ADP in the cytosol. phosphoglycerate kinase (EC 2.7.2.3), encoded by PGK1 or MIA3 or PGK2.
- 3-Phospho-D-glyceroyl phosphate ⇌ 2,3-Disphospho-D-glycerate + H+ in the cytosol. Diphosphoglyceromutase (EC 5.4.2.4), encoded by BPGM or PGAM1 or PGAM2 or PGAM2 or BPGM.
- 2,3-Disphospho-D-glycerate + H2O → 3-Phospho-D-glycerate + Phosphate in the cytosol. Diphosphoglycerate phosphatase, encoded by BPGM or PGAM1 or PGAM2 or PGAM2 or BPGM.
- D-Glycerate 2-phosphate ⇌ 3-Phospho-D-glycerate in the cytosol. phosphoglycerate mutase (EC 5.4.2.1, 5.4.2.11, 5.4.2.12), encoded by BPGM or PGAM1 or PGAM2 or PGAM2 or BPGM.
- ATP + D-Glucose → ADP + D-Glucose 6-phosphate + H+ in the cytosol. hexokinase (D-glucose:ATP) (EC 2.7.1.1, 2.7.1.2), encoded by HK1 or HKDC1 or GCK or HK1 or HK2 or GCK or HK1 or GCK or HK1 or HK3 or HK1.
- D-Glucose 6-phosphate ⇌ D-Fructose 6-phosphate in the cytosol. glucose-6-phosphate isomerase (EC 5.3.1.9), encoded by GPI.
- ATP + D-Fructose 6-phosphate → ADP + D-Fructose 1,6-bisphosphate + H+ in the cytosol. phosphofructokinase (EC 2.7.1.11), encoded by PFKP or PFKL or (PFKP and PFKL) or (PFKP and PFKM) or PFKM or (PFKP and PFKL) or PFKL or (PFKL and PFKM) or (PFKM and PFKL).
- D-Fructose 1,6-bisphosphate + H2O → D-Fructose 6-phosphate + Phosphate in the cytosol. fructose-bisphosphatase (EC 3.1.3.11), encoded by FBP1 or FBP2.
- D-Glucose 1-phosphate ⇌ D-Glucose 6-phosphate in the cytosol. phosphoglucomutase (EC 5.4.2.2, 5.4.2.5, 5.4.2.8), encoded by PGM1 or PGM2.
- Coenzyme A + Nicotinamide adenine dinucleotide + Pyruvate → Acetyl-CoA + CO2 + Nicotinamide adenine dinucleotide - reduced in the mitochondrion. pyruvate dehydrogenase (EC 1.2.1, 1.2.1.51, 1.2.4.1), encoded by (DLD and PDHX and PDHA2 and PDHB and DLAT) or (DLD and PDHX and PDHA1 and PDHB and DLAT).
- GTP + Oxaloacetate → CO2 + GDP + Phosphoenolpyruvate in the cytosol. Phosphoenolpyruvate carboxykinase (GTP), encoded by PCK1.
- GTP + Oxaloacetate → CO2 + GDP + Phosphoenolpyruvate in the mitochondrion. Phosphoenolpyruvate carboxykinase (GTP) (EC 4.1.1.32), encoded by PCK2.
- Carbamoyl phosphate + D-Glucose + H+ → CO2 + D-Glucose 6-phosphate + Ammonium in the endoplasmic reticulum. Carbamoyl phosphate phosphotransferase, endoplasmic reticulum, encoded by G6PC1 or G6PC2 or G6PC3.
- D-Glucose 6-phosphate + H2O → D-Glucose + Phosphate in the endoplasmic reticulum. glucose-6-phosphate phosphatase, edoplasmic reticular (EC 3.1.3.58, 3.1.3.9), encoded by G6PC2 or G6PC1 or G6PC3.